One subsystem of Path2Models BMID000000141116, a genome-scale metabolic model of Thermotoga neapolitana (strain ATCC 49049 / DSM 4359 / NS-E): 19 reactions and 32 genes.
The model assigns no subsystems; reactions are grouped by the KEGG pathway of their KEGG reaction, so a group may be only a fragment of its pathway. Arrows are two-way because the pipeline did not curate directions.

reaction | equation | compartment | EC | gene rule | PMID
oxalosuccinate carboxy-lyase (2-oxoglutarate-forming) | H(+) + oxalatosuccinate(3-) ⇌ CO(2) + 2-oxoglutarate | intracellular | 1.1.1.41, 1.1.1.42, 4.1.1.- | CTN_1427 or MetaCyc_GJFG_1474_MONOMER | -
2-oxoglutarate:ferredoxin oxidoreductase (decarboxylating) | 2 H(+) + CO(2) + 2 reduced ferredoxin + succinyl-CoA(5-) ⇌ CoA + 2 oxidized ferredoxin + 2-oxoglutarate | intracellular | 1.2.7.3 | CTN_0263 or CTN_0264 or CTN_0947 or CTN_0948 or CTN_0949 or CTN_0950 or CTN_1410 or CTN_1411 or CTN_1697 or CTN_0315 | -
Isocitrate:NAD+ oxidoreductase (decarboxylating) | NAD(+) + isocitrate(3-) ⇌ NADH(2-) + CO(2) + 2-oxoglutarate | intracellular | 1.1.1.286, 1.1.1.41 | CTN_1427 | -
R00621 | 2 H(+) + 2-oxoglutarate + Thiamine diphosphate ⇌ CO(2) + 3-Carboxy-1-hydroxypropyl-ThPP | intracellular | 1.2.4.2 | CTN_0263 or CTN_0264 or CTN_0315 or CTN_0947 or CTN_0948 or CTN_0949 or CTN_0950 or CTN_1410 or CTN_1411 or CTN_1697 | -
R03316 | [Dihydrolipoyllysine-residue succinyltransferase] S-succinyldihydrolipoyllysine + Thiamine diphosphate ⇌ 3-Carboxy-1-hydroxypropyl-ThPP + Enzyme N6-(lipoyl)lysine | intracellular | 1.2.4.2 | CTN_0263 or CTN_0264 or CTN_0315 or CTN_0947 or CTN_0948 or CTN_0949 or CTN_0950 or CTN_1410 or CTN_1411 or CTN_1697 | -
enzyme N6-(dihydrolipoyl)lysine:NAD+ oxidoreductase | H(+) + NADH(2-) + Enzyme N6-(lipoyl)lysine ⇌ dihydrolipoylprotein + NAD(+) | intracellular | 1.8.1.4 | CTN_0315 or CTN_0263 or CTN_0264 or CTN_0947 or CTN_0948 or CTN_0949 or CTN_0950 or CTN_1410 or CTN_1411 or CTN_1697 or CTN_0680 or CTN_0681 or CTN_0682 or CTN_0683 | -
succinyl-CoA:enzyme N6-(dihydrolipoyl)lysine S-succinyltransferase | dihydrolipoylprotein + succinyl-CoA(5-) ⇌ CoA + [Dihydrolipoyllysine-residue succinyltransferase] S-succinyldihydrolipoyllysine | intracellular | 2.3.1.61 | CTN_0263 or CTN_0264 or CTN_0315 or CTN_0947 or CTN_0948 or CTN_0949 or CTN_0950 or CTN_1410 or CTN_1411 or CTN_1697 | -
acetyl-CoA:enzyme N6-(dihydrolipoyl)lysine S-acetyltransferase | dihydrolipoylprotein + acetyl-CoA(4-) ⇌ CoA + [Dihydrolipoyllysine-residue acetyltransferase] S-acetyldihydrolipoyllysine | intracellular | 2.3.1.12 | CTN_0315 or CTN_0680 or CTN_0681 or CTN_0682 or CTN_0683 | -
R03270 | H(+) + [Dihydrolipoyllysine-residue acetyltransferase] S-acetyldihydrolipoyllysine + Thiamine diphosphate ⇌ 2-Hydroxyethyl-ThPP + Enzyme N6-(lipoyl)lysine | intracellular | 1.2.4.1 | CTN_0315 or CTN_0680 or CTN_0681 or CTN_0682 or CTN_0683 | -
pyruvate:thiamin diphosphate acetaldehydetransferase (decarboxylating) | H(+) + H(+) + pyruvate + Thiamine diphosphate ⇌ CO(2) + 2-Hydroxyethyl-ThPP | intracellular | 1.2.4.1, 2.2.1.6, 4.1.1.1 | CTN_0119 or CTN_0120 or CTN_0315 or CTN_0680 or CTN_0681 or CTN_0682 or CTN_0683 | -
pyruvate:ferredoxin 2-oxidoreductase (CoA-acetylating) | H(+) + CO(2) + reduced ferredoxin + acetyl-CoA(4-) ⇌ CoA + oxidized ferredoxin + pyruvate | intracellular | 1.2.7.-, 1.2.7.1 | CTN_0680 or CTN_0681 or CTN_0682 or CTN_0683 or CTN_0315 or MetaCyc_GJFG_707_MONOMER or MetaCyc_GJFG_708_MONOMER or MetaCyc_GJFG_709_MONOMER or MetaCyc_GJFG_710_MONOMER or MetaCyc_GJFG_980_MONOMER | -
Pyruvate:carbon-dioxide ligase (ADP-forming) | pyruvate + ATP + bicarbonate ⇌ H(+) + oxaloacetate + ADP + phosphate | intracellular | 6.4.1.1 | CTN_0561 or CTN_1696 | -
acetyl-CoA:oxaloacetate C-acetyltransferase (thioester-hydrolysing) | H2O + acetyl-CoA(4-) + oxaloacetate ⇌ H(+) + CoA + citrate | intracellular | 2.3.3.1, 2.3.3.3, 4.1.3.7 | CTN_0394 or MetaCyc_GJFG_406_MONOMER | -
acetyl-CoA:oxaloacetate C-acetyltransferase [(pro-S)-carboxymethyl-forming, ADP-phosphorylating] | CoA + citrate + ATP ⇌ acetyl-CoA(4-) + oxaloacetate + ADP + phosphate | intracellular | 2.3.3.8, 4.1.3.6 | CTN_0394 | -
(S)-malate:NAD+ oxidoreductase | H(+) + NADH(2-) + oxaloacetate ⇌ NAD(+) + (S)-malate | intracellular | 1.1.1.299, 1.1.1.37, 1.1.1.38 | MetaCyc_GJFG_127_MONOMER | -
(S)-malate hydro-lyase (fumarate-forming) | H2O + fumarate(2-) ⇌ (S)-malate | intracellular | 4.2.1.2 | CTN_0127 or CTN_0128 or MetaCyc_GJFG_238_MONOMER | -
ATP:oxaloacetate carboxy-lyase (transphosphorylating;phosphoenolpyruvate-forming) | CO(2) + ADP + phosphoenolpyruvate ⇌ ATP + oxaloacetate | intracellular | 4.1.1.49 | - | -
citrate hydro-lyase (cis-aconitate-forming) | H2O + cis-aconitate(3-) ⇌ citrate | intracellular | 4.2.1.3, 4.2.1.4 | MetaCyc_GJFG_405_MONOMER | -
Isocitrate:NADP+ oxidoreductase | H(+) + oxalatosuccinate(3-) + NADPH ⇌ NADP(+) + isocitrate(3-) | intracellular | 1.1.1.42 | CTN_1427 | -

Genes: CTN_0315, CTN_0263, CTN_0264, CTN_0947, CTN_0948, CTN_0949, CTN_0950, CTN_1410, CTN_1411, CTN_1697, CTN_0680, CTN_0681, CTN_0682, CTN_0683, MetaCyc_GJFG_707_MONOMER, MetaCyc_GJFG_708_MONOMER, MetaCyc_GJFG_709_MONOMER, MetaCyc_GJFG_710_MONOMER, MetaCyc_GJFG_980_MONOMER, CTN_1427, MetaCyc_GJFG_1474_MONOMER, CTN_0127, CTN_0128, MetaCyc_GJFG_238_MONOMER, CTN_0394, MetaCyc_GJFG_406_MONOMER, CTN_0119, CTN_0120, CTN_0561, CTN_1696, MetaCyc_GJFG_127_MONOMER, MetaCyc_GJFG_405_MONOMER

Subsystem: Citrate cycle (TCA cycle)